Exchange and demand reactions in Geobacter sulfurreducens KN400
Subsystem of Geobacter sulfurreducens KN400 (jmcamza/biotech-strains-gems), a genome-scale metabolic model of Geobacter sulfurreducens KN400. It holds 129 reactions.

Boundary reactions, extracellular space, both ways: H2O; H+; L-Leucine; L-Alanine; Chloride; Phosphate; Ammonium; L-Threonine; Fe3+; L-Lysine; L-Aspartate; Arsenite; Potassium; L-Proline; Calcium; Magnesium; Mn2+; Co2+; Zinc; Cu2+; O2; L-Glutamate; Fe2+; Folate; Hydrogen sulfide; L-Histidine; Hypoxanthine; L-Isoleucine; Molybdate; Sulfate; L-Valine; Uracil.
Boundary reactions, extracellular space, leaves the system: Meso-2,6-Diaminoheptanedioate; 2-Oxobutanoate; 2-Phosphoglycolate; 3,4-Dihydroxybenzoate; 3 Hydroxyphenylacetic acid; 3-Methylbutanoic acid; 4-Hydroxybenzaldehyde; 4-Hydroxy-benzyl alcohol; 4-Hydroxybenzoate; Acetaldehyde; Acetate; L-Malate; L-Glutamine; Arsenate; Methanol; Butanol; Butyrate (n-C4:0); Benzaldehyde; Benzoate; Succinate; Formate; Oxalate; CO2; Cu+; L-Cystathionine; Decanoate (n-C10:0); D-Lactate; D-Serine; Outer Membrane Cytochrome c type oxidized (low potential); Outer Membrane Cytochrome c type reduced 1(low potential); Anode (oxidized); Anode (reduced); Outer Membrane Cytochrome c type oxidized (high potential); Outer Membrane Cytochrome c reduced (high potential); D-Galacturonate; Ethanolamine; Ethanol; H2; Enterochelin; Fe-enterobactin; D-Fructose; Fumarate; Sn-Glycero-3-phosphoethanolamine; Reduced glutathione; D-Glucuronate; Glycolate; Glycerol; 3-hydroxy tetradecanoate (n-C14:0); 4-Amino-4-deoxy-L-arabinose modified core oligosaccharide lipid A (G. metallireducens, variant 1); 4-Amino-4-deoxy-L-arabinose modified core oligosaccharide lipid B (G. metallireducens, variant 1); 4-Amino-4-deoxy-L-arabinose modified core oligosaccharide lipid A (G. metallireducens, variant 2); Guanine; 4-Hydroxyphenylacetate; Hexanoate (n-C6:0); Taurine; Isobutyrate; Indole 3 acetaldehyde; KDO(2)-lipid IV(A); KDO(2)-lipid IV(B); KDO(2)-lipid (A); KDO(2)-lipid (B); L-Lactate; Maltoheptaose; Mn4+; Undecaprenyl-diphospho-N-acetylmuramoyl-(N-acetylglucosamine)-L-ala-D-glu-meso-2,6-diaminopimeloyl-D-ala-D-ala; Methanesulfonate; Nitrous oxide; Nitrogen; NMN; Nitrite; Nitrate; Octanoate (n-C8:0); Phenylacetic acid; Propionate (n-C3:0); 1-Propanol; Pyruvate; Urate; Spermidine; Salmochelin-S4-Fe-III; Salmochelin-S4; Sulfite; Sulfur; Technetium(IV); Technetium(VII); Uranium(IV); Uranium(VI); Thymine; Toluene; Thiosulfate; Vanadium(IV); Vanadium(V).
Boundary reactions, cytosol, leaves the system: P-Cresol; 5'-deoxyribose; Bis-molybdopterin guanine dinucleotide; Heme O; Lipoate (protein bound); Molybdopterin guanine dinucleotide.